A KEGG organism pathway
Organism: Streptomyces fungicidicus (Prokaryotes > Bacteria > Actinomycetota > Streptomyces)
Genes are placed on KEGG's reference pathway by orthology. The organism may not use every step.
Only part of this genome's gene assignments is listed here. (part 1 of 2)

Reaction sequence 1:
Step 1: L-Glutamate => L-Glutamyl-tRNA(Glu). tRNA(Glu) + L-Glutamate + ATP <=> L-Glutamyl-tRNA(Glu) + Diphosphate + AMP (R05578, EC 6.1.1.17). Catalysed by glutamyl-tRNA synthetase: CNQ36_27925.
Step 2: L-Glutamyl-tRNA(Glu) => (S)-4-Amino-5-oxopentanoate. L-Glutamyl-tRNA(Glu) + NADPH + H+ <=> (S)-4-Amino-5-oxopentanoate + tRNA(Glu) + NADP+ (R04109, EC 1.2.1.70). Catalysed by glutamyl-tRNA reductase: CNQ36_19815.
Step 3: (S)-4-Amino-5-oxopentanoate => 5-Aminolevulinate. 5-Aminolevulinate <=> (S)-4-Amino-5-oxopentanoate (R02272, EC 5.4.3.8). Catalysed by glutamate-1-semialdehyde 2,1-aminomutase: hemL (CNQ36_20070), CNQ36_29555.
Step 4: 5-Aminolevulinate => Porphobilinogen. 2 5-Aminolevulinate <=> Porphobilinogen + 2 H2O (R00036, EC 4.2.1.24). Catalysed by porphobilinogen synthase: CNQ36_19890.
Step 5: Porphobilinogen => Hydroxymethylbilane. 4 Porphobilinogen + H2O <=> Hydroxymethylbilane + 4 Ammonia (R00084, EC 2.5.1.61). Catalysed by hydroxymethylbilane synthase: CNQ36_19820, hemC (CNQ36_32290).
Step 6: Hydroxymethylbilane => Uroporphyrinogen III. Hydroxymethylbilane <=> Uroporphyrinogen III + H2O (R03165, EC 4.2.1.75). Catalysed by uroporphyrinogen-III synthase: CNQ36_13420; uroporphyrinogen III methyltransferase / synthase: CNQ36_19825.
Step 7: Uroporphyrinogen III => Coproporphyrinogen III. Uroporphyrinogen III <=> Coproporphyrinogen III + 4 CO2 (R03197, EC 4.1.1.37). Catalysed by uroporphyrinogen decarboxylase: CNQ36_25550.
Step 8: Coproporphyrinogen III => Protoporphyrinogen IX. Coproporphyrinogen III + 2 S-Adenosyl-L-methionine <=> Protoporphyrinogen IX + 2 CO2 + 2 L-Methionine + 2 5'-Deoxyadenosine (R06895, EC 1.3.98.3). Catalysed by oxygen-independent coproporphyrinogen III oxidase: CNQ36_32645.
Step 9: Protoporphyrinogen IX => Protoporphyrin. Protoporphyrinogen IX + 3 Oxygen <=> Protoporphyrin + 3 Hydrogen peroxide (R03222, EC 1.3.3.4). Catalysed by protoporphyrinogen/coproporphyrinogen III oxidase: hemG (CNQ36_25715). Alternatively: Protoporphyrinogen IX + 3 Quinone <=> Protoporphyrin + 3 Hydroquinone (R09489, EC 1.3.5.3). Catalysed by menaquinone-dependent protoporphyrinogen oxidase: CNQ36_31575, CNQ36_33480.
Step 10: Protoporphyrin => Heme. Protoporphyrin + Fe2+ <=> Heme + 2 H+ (R00310, EC 4.98.1.1). Catalysed by protoporphyrin/coproporphyrin ferrochelatase: CNQ36_29235.

Reaction sequence 2:
Step 1: Cob(II)yrinate a,c diamide => Adenosyl cobyrinate a,c diamide. 2 ATP + 2 Cob(II)yrinate a,c diamide + [Reduced NADPH---hemoprotein reductase] <=> 2 Triphosphate + 2 Adenosyl cobyrinate a,c diamide + [Oxidized NADPH---hemoprotein reductase] (R12184, EC 2.5.1.17). Catalysed by cob(I)alamin adenosyltransferase: CNQ36_24510; cob(I)alamin adenosyltransferase: cobO (CNQ36_07975).
Step 2: Adenosyl cobyrinate a,c diamide => Adenosyl cobyrinate hexaamide. Adenosyl cobyrinate a,c diamide + 4 L-Glutamine + 4 ATP + 4 H2O <=> Adenosyl cobyrinate hexaamide + 4 L-Glutamate + 4 Orthophosphate + 4 ADP (R05225, EC 6.3.5.10). Catalysed by adenosylcobyric acid synthase: CNQ36_07960.
Step 3: Adenosyl cobyrinate hexaamide => Adenosyl cobinamide. ATP + Adenosyl cobyrinate hexaamide + (R)-1-Aminopropan-2-ol <=> ADP + Orthophosphate + Adenosyl cobinamide (R07302, EC 6.3.1.10). Catalysed by adenosylcobinamide-phosphate synthase: CNQ36_07955.
Step 4: Adenosyl cobinamide => Adenosyl cobinamide phosphate. Adenosyl cobinamide + ATP <=> Adenosyl cobinamide phosphate + ADP (R05221, EC 2.7.1.156). Catalysed by adenosylcobinamide kinase / adenosylcobinamide-phosphate guanylyltransferase: CNQ36_09685. Alternatively: Adenosyl cobinamide + GTP <=> Adenosyl cobinamide phosphate + GDP (R06558, EC 2.7.1.156). Catalysed by adenosylcobinamide kinase / adenosylcobinamide-phosphate guanylyltransferase: CNQ36_09685.
- Alternative to steps 3-4: Adenosyl cobyrinate hexaamide => Adenosyl cobinamide phosphate. Adenosyl cobyrinate hexaamide + D-1-Aminopropan-2-ol O-phosphate + ATP <=> Adenosyl cobinamide phosphate + ADP + Orthophosphate (R06529, EC 6.3.1.10). Catalysed by adenosylcobinamide-phosphate synthase: CNQ36_07955.
Step 5: Adenosyl cobinamide phosphate => Adenosine-GDP-cobinamide. Adenosyl cobinamide phosphate + GTP <=> Adenosine-GDP-cobinamide + Diphosphate (R05222, EC 2.7.7.62). Catalysed by adenosylcobinamide kinase / adenosylcobinamide-phosphate guanylyltransferase: CNQ36_09685.
Step 6: New starting compound: Dimethylbenzimidazole => N1-(5-Phospho-alpha-D-ribosyl)-5,6-dimethylbenzimidazole. Nicotinate D-ribonucleotide + Dimethylbenzimidazole <=> Nicotinate + N1-(5-Phospho-alpha-D-ribosyl)-5,6-dimethylbenzimidazole + H+ (R04148, EC 2.4.2.21). Catalysed by nicotinate-nucleotide--dimethylbenzimidazole phosphoribosyltransferase: CNQ36_06445, cobT (CNQ36_09695).
Step 7: N1-(5-Phospho-alpha-D-ribosyl)-5,6-dimethylbenzimidazole => alpha-Ribazole. N1-(5-Phospho-alpha-D-ribosyl)-5,6-dimethylbenzimidazole + H2O <=> alpha-Ribazole + Orthophosphate (R04594, EC 3.1.3.73). Catalysed by ribonuclease H / adenosylcobalamin/alpha-ribazole phosphatase: CNQ36_10515.
Step 8: Adenosine-GDP-cobinamide + alpha-Ribazole => Cobamide coenzyme. Cobamide coenzyme + GMP <=> Adenosine-GDP-cobinamide + alpha-Ribazole (R05223, EC 2.7.8.26). Catalysed by adenosylcobinamide-GDP ribazoletransferase: CNQ36_09705.

Reaction sequence 3:
Step 1: L-Glutamyl-tRNA(Glu) => (S)-4-Amino-5-oxopentanoate. Reaction R04109 (CNQ36_19815), as in step 2 of reaction sequence 1.
Step 2: (S)-4-Amino-5-oxopentanoate => 5-Aminolevulinate. Reaction R02272 (hemL, CNQ36_29555), as in step 3 of reaction sequence 1.
Step 3: 5-Aminolevulinate => Porphobilinogen. Reaction R00036 (CNQ36_19890), as in step 4 of reaction sequence 1.
Step 4: Porphobilinogen => Hydroxymethylbilane. Reaction R00084 (CNQ36_19820, hemC), as in step 5 of reaction sequence 1.
Step 5: Hydroxymethylbilane => Uroporphyrinogen III. Reaction R03165 (CNQ36_13420, CNQ36_19825), as in step 6 of reaction sequence 1.
Step 6: Uroporphyrinogen III => Coproporphyrinogen III. Reaction R03197 (CNQ36_25550), as in step 7 of reaction sequence 1.
Step 7: Coproporphyrinogen III => Coproporphyrin III. Coproporphyrinogen III + 3 Oxygen <=> Coproporphyrin III + 3 Hydrogen peroxide (R04178, EC 1.3.3.15). Catalysed by protoporphyrinogen/coproporphyrinogen III oxidase: hemG.
Step 8: Coproporphyrin III => Fe-coproporphyrin III. Fe-coproporphyrin III + 2 H+ <=> Coproporphyrin III + Fe2+ (R11329, EC 4.99.1.9). Catalysed by protoporphyrin/coproporphyrin ferrochelatase: CNQ36_29235.
Step 9: Fe-coproporphyrin III => Heme. Fe-coproporphyrin III + 2 Hydrogen peroxide <=> Heme + 2 CO2 + 4 H2O (R11522, EC 1.3.98.5). Catalysed by hydrogen peroxide-dependent heme synthase: CNQ36_25720.

Reaction sequence 4:
Step 1: L-Glutamyl-tRNA(Glu) => (S)-4-Amino-5-oxopentanoate. Reaction R04109 (CNQ36_19815), as in step 2 of reaction sequence 1.
Step 2: (S)-4-Amino-5-oxopentanoate => 5-Aminolevulinate. Reaction R02272 (hemL, CNQ36_29555), as in step 3 of reaction sequence 1.
Step 3: 5-Aminolevulinate => Porphobilinogen. Reaction R00036 (CNQ36_19890), as in step 4 of reaction sequence 1.
Step 4: Porphobilinogen => Hydroxymethylbilane. Reaction R00084 (CNQ36_19820, hemC), as in step 5 of reaction sequence 1.
Step 5: Hydroxymethylbilane => Uroporphyrinogen III. Reaction R03165 (CNQ36_13420, CNQ36_19825), as in step 6 of reaction sequence 1.
Step 6: Uroporphyrinogen III => Precorrin 2. 2 S-Adenosyl-L-methionine + Uroporphyrinogen III <=> 2 S-Adenosyl-L-homocysteine + Precorrin 2 (R03194, EC 2.1.1.107). Catalysed by uroporphyrin-III C-methyltransferase / precorrin-2 dehydrogenase / sirohydrochlorin ferrochelatase: cobA (CNQ36_06440); uroporphyrinogen III methyltransferase / synthase: CNQ36_19825.
Step 7: Precorrin 2 => Sirohydrochlorin. Precorrin 2 + NAD+ <=> Sirohydrochlorin + NADH + H+ (R03947, EC 1.3.1.76). Catalysed by uroporphyrin-III C-methyltransferase / precorrin-2 dehydrogenase / sirohydrochlorin ferrochelatase: cobA.
Step 8: Sirohydrochlorin => Siroheme. Siroheme + 2 H+ <=> Fe2+ + Sirohydrochlorin (R02864, EC 4.99.1.4). Catalysed by uroporphyrin-III C-methyltransferase / precorrin-2 dehydrogenase / sirohydrochlorin ferrochelatase: cobA.

Reaction sequence 5 (genes listed for only part of it):
Step 1: GTP => Formamidopyrimidine nucleoside triphosphate. GTP + H2O <=> Formamidopyrimidine nucleoside triphosphate (R00428, EC 3.5.4.16). Catalysed by GTP cyclohydrolase IA: folE (CNQ36_19430).
Step 2: Formamidopyrimidine nucleoside triphosphate => 2,5-Diaminopyrimidine nucleoside triphosphate. Formamidopyrimidine nucleoside triphosphate + H2O <=> 2,5-Diaminopyrimidine nucleoside triphosphate + Formate (R05046, EC 3.5.4.16). Catalysed by GTP cyclohydrolase IA: folE.
Step 3: 2,5-Diaminopyrimidine nucleoside triphosphate <=> 2,5-Diamino-6-(5'-triphosphoryl-3',4'-trihydroxy-2'-oxopentyl)-amino-4-oxopyrimidine (R05048, EC 3.5.4.16). Catalysed by GTP cyclohydrolase IA: folE.
Step 4: 2,5-Diamino-6-(5'-triphosphoryl-3',4'-trihydroxy-2'-oxopentyl)-amino-4-oxopyrimidine => 7,8-Dihydroneopterin 3'-triphosphate. 7,8-Dihydroneopterin 3'-triphosphate + H2O <=> 2,5-Diamino-6-(5'-triphosphoryl-3',4'-trihydroxy-2'-oxopentyl)-amino-4-oxopyrimidine (R04639, EC 3.5.4.16). Catalysed by GTP cyclohydrolase IA: folE.
Step 5: 7,8-Dihydroneopterin 3'-triphosphate => Dihydroneopterin phosphate. Reaction R04638.
Step 6: Dihydroneopterin phosphate => 7,8-Dihydroneopterin. Reaction R04621.
- Alternative to steps 5-6: 7,8-Dihydroneopterin 3'-triphosphate => 7,8-Dihydroneopterin. 7,8-Dihydroneopterin 3'-triphosphate + 3 H2O <=> 7,8-Dihydroneopterin + 3 Orthophosphate (R04620, EC 3.1.3.1). Catalysed by alkaline phosphatase D: CNQ36_05090, CNQ36_09170, CNQ36_11785, CNQ36_32460.
Step 7: 7,8-Dihydroneopterin => 6-(Hydroxymethyl)-7,8-dihydropterin. 7,8-Dihydroneopterin <=> Glycolaldehyde + 6-(Hydroxymethyl)-7,8-dihydropterin (R03504, EC 4.1.2.25). Catalysed by 7,8-dihydroneopterin aldolase/epimerase/oxygenase: folB (CNQ36_19445).
Step 8: 6-(Hydroxymethyl)-7,8-dihydropterin => 6-Hydroxymethyl-7,8-dihydropterin diphosphate. ATP + 6-(Hydroxymethyl)-7,8-dihydropterin <=> AMP + 6-Hydroxymethyl-7,8-dihydropterin diphosphate (R03503, EC 2.7.6.3). Catalysed by 2-amino-4-hydroxy-6-hydroxymethyldihydropteridine diphosphokinase: folK (CNQ36_19440).
Step 9: From the product of step 7: 6-(Hydroxymethyl)-7,8-dihydropterin => Dihydropteroate. 6-(Hydroxymethyl)-7,8-dihydropterin + 4-Aminobenzoate <=> Dihydropteroate + H2O (R03066, EC 2.5.1.15). Catalysed by dihydropteroate synthase: folP (CNQ36_19455), folP (CNQ36_23265).
Step 10: From the product of step 8: 6-Hydroxymethyl-7,8-dihydropterin diphosphate => Dihydropteroate. 6-Hydroxymethyl-7,8-dihydropterin diphosphate + 4-Aminobenzoate <=> Diphosphate + Dihydropteroate (R03067, EC 2.5.1.15). Catalysed by dihydropteroate synthase: folP.
Step 11: Dihydropteroate => Dihydrofolate. ATP + Dihydropteroate + L-Glutamate <=> ADP + Orthophosphate + Dihydrofolate (R02237, EC 6.3.2.12, 6.3.2.17). Catalysed by dihydrofolate synthase / folylpolyglutamate synthase: CNQ36_11895.
Step 12: Dihydrofolate <=> Tetrahydrofolate. Tetrahydrofolate + NAD+ <=> Dihydrofolate + NADH + H+ (R00936, EC 1.5.1.3). Catalysed by dihydrofolate reductase: CNQ36_33240. Alternatively: Tetrahydrofolate + NADP+ <=> Dihydrofolate + NADPH + H+ (R00939, EC 1.5.1.3). Catalysed by dihydrofolate reductase: CNQ36_33240.

Reaction sequence 6:
Step 1: L-Aspartate => Iminoaspartate. L-Aspartate + Oxygen <=> Iminoaspartate + Hydrogen peroxide (R00481, EC 1.4.3.16). Catalysed by L-aspartate oxidase: CNQ36_19520.
Step 2: Iminoaspartate => Quinolinate. Quinolinate + 2 H2O + Orthophosphate <=> Iminoaspartate + Glycerone phosphate (R04292, EC 2.5.1.72). Catalysed by quinolinate synthase: CNQ36_09640.
Step 3: Quinolinate => Nicotinate D-ribonucleotide. Nicotinate D-ribonucleotide + Diphosphate + CO2 <=> Quinolinate + 5-Phospho-alpha-D-ribose 1-diphosphate (R03348, EC 2.4.2.19). Catalysed by nicotinate-nucleotide pyrophosphorylase (carboxylating): CNQ36_19525.
Step 4: Nicotinate D-ribonucleotide => Deamino-NAD+. ATP + Nicotinate D-ribonucleotide <=> Diphosphate + Deamino-NAD+ (R03005, EC 2.7.7.18). Catalysed by nicotinate-nucleotide adenylyltransferase: CNQ36_11715.
Step 5: Deamino-NAD+ => NAD+. ATP + Deamino-NAD+ + Ammonia <=> AMP + Diphosphate + NAD+ (R00189, EC 6.3.1.5). Catalysed by NAD+ synthase: CNQ36_01100. Alternatively: ATP + Deamino-NAD+ + L-Glutamine + H2O <=> AMP + Diphosphate + NAD+ + L-Glutamate (R00257, EC 6.3.5.1). Catalysed by NAD+ synthase (glutamine-hydrolysing): CNQ36_09995.

Reaction sequence 7:
Step 1: Chorismate => 3-[(1-Carboxyvinyl)oxy]benzoate. Chorismate <=> 3-[(1-Carboxyvinyl)oxy]benzoate + H2O (R10666, EC 4.2.1.151). Catalysed by chorismate dehydratase: CNQ36_20240.
Step 2: 3-[(1-Carboxyvinyl)oxy]benzoate => 6-Amino-6-deoxyfutalosine. S-Adenosyl-L-methionine + 3-[(1-Carboxyvinyl)oxy]benzoate + H2O <=> 6-Amino-6-deoxyfutalosine + L-Methionine + HCO3- (R10667, EC 2.5.1.120). Catalysed by aminodeoxyfutalosine synthase: CNQ36_20170.
Step 3: 6-Amino-6-deoxyfutalosine => Futalosine. 6-Amino-6-deoxyfutalosine + H2O <=> Futalosine + Ammonia (R10695, EC 3.5.4.40). Catalysed by aminodeoxyfutalosine deaminase: CNQ36_28350.
Step 4: Futalosine => Dehypoxanthine futalosine. Futalosine + H2O <=> Dehypoxanthine futalosine + Hypoxanthine (R08587, EC 3.2.2.26). Catalysed by futalosine hydrolase: CNQ36_15455.
Step 5: Dehypoxanthine futalosine => Cyclic dehypoxanthine futalosine. Dehypoxanthine futalosine + S-Adenosyl-L-methionine <=> Cyclic dehypoxanthine futalosine + 5'-Deoxyadenosine + L-Methionine (R08588, EC 1.21.98.1). Catalysed by cyclic dehypoxanthinyl futalosine synthase: mqnC (CNQ36_20380).
Step 6: Cyclic dehypoxanthine futalosine => 1,4-Dihydroxy-6-naphthoate. Cyclic dehypoxanthine futalosine <=> 1,4-Dihydroxy-6-naphthoate + Glycerone (R08589, EC 4.1.99.29). Catalysed by 5,8-dihydroxy-2-naphthoate synthase: CNQ36_15460.

Reaction sequence 8:
Step 1: L-Valine <=> 3-Methyl-2-oxobutanoic acid. L-Valine + 2-Oxoglutarate <=> 3-Methyl-2-oxobutanoic acid + L-Glutamate (R01214, EC 2.6.1.42). Catalysed by branched-chain amino acid aminotransferase: CNQ36_06260, CNQ36_27835.
Step 2: 3-Methyl-2-oxobutanoic acid => 2-Dehydropantoate. 5,10-Methylenetetrahydrofolate + 3-Methyl-2-oxobutanoic acid + H2O <=> Tetrahydrofolate + 2-Dehydropantoate (R01226, EC 2.1.2.11). Catalysed by 3-methyl-2-oxobutanoate hydroxymethyltransferase: panB (CNQ36_10015).
Step 3: 2-Dehydropantoate => (R)-Pantoate. (R)-Pantoate + NADP+ <=> 2-Dehydropantoate + NADPH + H+ (R02472, EC 1.1.1.169). Catalysed by 2-dehydropantoate 2-reductase: CNQ36_27545.
Step 4: New starting compound: L-Aspartate => beta-Alanine. L-Aspartate <=> beta-Alanine + CO2 (R00489, EC 4.1.1.11). Catalysed by aspartate 1-decarboxylase: CNQ36_03370.
Step 5: (R)-Pantoate + beta-Alanine => Pantothenate. ATP + (R)-Pantoate + beta-Alanine <=> AMP + Diphosphate + Pantothenate (R02473, EC 6.3.2.1). Catalysed by pantoate--beta-alanine ligase: CNQ36_19515.

Reaction sequence 9:
Step 1: Pantothenate => D-4'-Phosphopantothenate. ATP + Pantothenate <=> ADP + D-4'-Phosphopantothenate (R03018, EC 2.7.1.33). Catalysed by type I pantothenate kinase: CNQ36_21285; type III pantothenate kinase: CNQ36_19530.
Step 2: D-4'-Phosphopantothenate => (R)-4'-Phosphopantothenoyl-L-cysteine. CTP + D-4'-Phosphopantothenate + L-Cysteine <=> CMP + Diphosphate + (R)-4'-Phosphopantothenoyl-L-cysteine (R04231, EC 6.3.2.5). Catalysed by phosphopantothenoylcysteine decarboxylase / phosphopantothenate---cysteine ligase: coaBC (CNQ36_05900).
Step 3: (R)-4'-Phosphopantothenoyl-L-cysteine => Pantetheine 4'-phosphate. (R)-4'-Phosphopantothenoyl-L-cysteine <=> Pantetheine 4'-phosphate + CO2 (R03269, EC 4.1.1.36). Catalysed by phosphopantothenoylcysteine decarboxylase / phosphopantothenate---cysteine ligase: coaBC.
Step 4: Pantetheine 4'-phosphate => Dephospho-CoA. ATP + Pantetheine 4'-phosphate <=> Diphosphate + Dephospho-CoA (R03035, EC 2.7.7.3). Catalysed by pantetheine-phosphate adenylyltransferase: CNQ36_28060.
Step 5: Dephospho-CoA => CoA. ATP + Dephospho-CoA <=> ADP + CoA (R00130, EC 2.7.1.24). Catalysed by dephospho-CoA kinase: CNQ36_08805.

Reaction sequence 10:
Step 1: Pimeloyl-[acyl-carrier protein] => 8-Amino-7-oxononanoate. Pimeloyl-[acyl-carrier protein] + L-Alanine <=> 8-Amino-7-oxononanoate + Acyl-carrier protein + CO2 (R10124, EC 2.3.1.47). Catalysed by 8-amino-7-oxononanoate synthase: CNQ36_04855.
Step 2: New starting compound: Pimeloyl-CoA => 8-Amino-7-oxononanoate. Pimeloyl-CoA + L-Alanine <=> 8-Amino-7-oxononanoate + CoA + CO2 (R03210, EC 2.3.1.47). Catalysed by 8-amino-7-oxononanoate synthase: CNQ36_04855.
Step 3: 8-Amino-7-oxononanoate => 7,8-Diaminononanoate. S-Adenosyl-L-methionine + 8-Amino-7-oxononanoate <=> S-Adenosyl-4-methylthio-2-oxobutanoate + 7,8-Diaminononanoate (R03231, EC 2.6.1.62). Catalysed by adenosylmethionine---8-amino-7-oxononanoate aminotransferase: CNQ36_04865.
Step 4: 7,8-Diaminononanoate => Dethiobiotin. ATP + 7,8-Diaminononanoate + CO2 <=> ADP + Orthophosphate + Dethiobiotin (R03182, EC 6.3.3.3). Catalysed by dethiobiotin synthetase: CNQ36_04870.
Step 5: Dethiobiotin => Biotin. Dethiobiotin + Sulfur donor + 2 S-Adenosyl-L-methionine + 2 e- + 2 H+ <=> Biotin + 2 L-Methionine + 2 5'-Deoxyadenosine (R01078, EC 2.8.1.6). Catalysed by biotin synthase: CNQ36_04860.

Reaction sequence 11:
Step 1: IMP => N6-(1,2-Dicarboxyethyl)-AMP. GTP + IMP + L-Aspartate <=> GDP + Orthophosphate + N6-(1,2-Dicarboxyethyl)-AMP (R01135, EC 6.3.4.4). Catalysed by adenylosuccinate synthase: CNQ36_18715.
Step 2: N6-(1,2-Dicarboxyethyl)-AMP => AMP. N6-(1,2-Dicarboxyethyl)-AMP <=> Fumarate + AMP (R01083, EC 4.3.2.2). Catalysed by adenylosuccinate lyase: CNQ36_05030.
Step 3: AMP => ADP. ATP + AMP <=> 2 ADP (R00127, EC 2.7.4.3). Catalysed by adenylate kinase: CNQ36_21180.
Step 4: ADP => ATP. ATP + NDP <=> ADP + Nucleoside triphosphate (R00331, EC 2.7.4.6). Catalysed by nucleoside-diphosphate kinase: CNQ36_11885.

Reaction sequence 12:
Step 1: Octanoyl-[acp] => [Lipoyl-carrier protein E2]-N6-octanoyl-L-lysine. Octanoyl-[acp] + Lipoyl-carrier protein E2 <=> [Lipoyl-carrier protein E2]-N6-octanoyl-L-lysine + Acyl-carrier protein (R12427, EC 2.3.1.181). Catalysed by lipoyl(octanoyl) transferase: CNQ36_09785.
Step 2: [Lipoyl-carrier protein E2]-N6-octanoyl-L-lysine => Enzyme N6-(dihydrolipoyl)lysine. [Lipoyl-carrier protein E2]-N6-octanoyl-L-lysine + [Fe-S] cluster scaffold protein carrying a [4Fe-4S]2+ cluster + 2 S-Adenosyl-L-methionine + 2 Reduced [2Fe-2S] ferredoxin + 8 H+ <=> Enzyme N6-(dihydrolipoyl)lysine + [Fe-S] cluster scaffold protein + 2 Hydrogen sulfide + 4 Fe2+ + 2 L-Methionine + 2 5'-Deoxyadenosine + 2 Oxidized [2Fe-2S] ferredoxin (R12423, EC 2.8.1.8). Catalysed by lipoyl synthase: lipA (CNQ36_09790).
Step 3: From the substrate of step 1: Octanoyl-[acp] => [Glycine cleavage system H]-N6-octanoyl-L-lysine. Octanoyl-[acp] + Glycine cleavage system H <=> [Glycine cleavage system H]-N6-octanoyl-L-lysine + Acyl-carrier protein (R12428, EC 2.3.1.181). Catalysed by lipoyl(octanoyl) transferase: CNQ36_09785.
Step 4: [Glycine cleavage system H]-N6-octanoyl-L-lysine => Dihydrolipoylprotein. [Glycine cleavage system H]-N6-octanoyl-L-lysine + [Fe-S] cluster scaffold protein carrying a [4Fe-4S]2+ cluster + 2 S-Adenosyl-L-methionine + 2 Reduced [2Fe-2S] ferredoxin + 8 H+ <=> Dihydrolipoylprotein + [Fe-S] cluster scaffold protein + 2 Hydrogen sulfide + 4 Fe2+ + 2 L-Methionine + 2 5'-Deoxyadenosine + 2 Oxidized [2Fe-2S] ferredoxin (R12424, EC 2.8.1.8). Catalysed by lipoyl synthase: lipA.

Reaction sequence 13 (genes listed for only part of it):
Step 1: Uroporphyrinogen III => Precorrin 2. Reaction R03194 (cobA, CNQ36_19825), as in step 6 of reaction sequence 4.
Step 2: Precorrin 2 => Sirohydrochlorin. Reaction R03947 (cobA), as in step 7 of reaction sequence 4.
Step 3: Sirohydrochlorin => Cobalt-sirohydrochlorin. Sirohydrochlorin + Cobalt ion <=> Cobalt-sirohydrochlorin + 2 H+ (R05807, EC 4.99.1.3). Catalysed by sirohydrochlorin cobaltochelatase: CNQ36_08015.
Step 4: Cobalt-sirohydrochlorin => Cobalt-factor III. Cobalt-sirohydrochlorin + S-Adenosyl-L-methionine <=> Cobalt-factor III + S-Adenosyl-L-homocysteine (R05808, EC 2.1.1.151). Catalysed by precorrin-2/cobalt-factor-2 C20-methyltransferase: cobI (CNQ36_07985).
Step 5: Cobalt-factor III => Cobalt-precorrin 4. S-Adenosyl-L-methionine + Cobalt-factor III + Reduced acceptor <=> S-Adenosyl-L-homocysteine + Cobalt-precorrin 4 + Acceptor (R11580, EC 2.1.1.272). Catalysed by cobalt-precorrin 5A hydrolase / cobalt-factor III methyltransferase / precorrin-3B C17-methyltransferase: cobJ (CNQ36_08005).
Step 6: Cobalt-precorrin 4 => Cobalt-precorrin 5A. Cobalt-precorrin 4 + S-Adenosyl-L-methionine <=> Cobalt-precorrin 5A + S-Adenosyl-L-homocysteine (R05810, EC 2.1.1.271). Catalysed by precorrin-4/cobalt-precorrin-4 C11-methyltransferase: cobM (CNQ36_07995).
Step 7: Cobalt-precorrin 5A => Cobalt-precorrin 5B. Cobalt-precorrin 5A + H2O <=> Cobalt-precorrin 5B + Acetaldehyde (R07772, EC 3.7.1.12). Catalysed by cobalt-precorrin 5A hydrolase / cobalt-factor III methyltransferase / precorrin-3B C17-methyltransferase: cobJ.
Step 8: Cobalt-precorrin 5B => Cobalt-precorrin 6. Reaction R07773.
Step 9: Cobalt-precorrin 6 => Cobalt-dihydro-precorrin 6. Cobalt-precorrin 6 + NADH + H+ <=> Cobalt-dihydro-precorrin 6 + NAD+ (R05812, EC 1.3.1.106). Catalysed by precorrin-6A/cobalt-precorrin-6A reductase: CNQ36_03850.
Step 10: Cobalt-dihydro-precorrin 6 => Cobalt-precorrin 7. Cobalt-dihydro-precorrin 6 + S-Adenosyl-L-methionine <=> Cobalt-precorrin 7 + S-Adenosyl-L-homocysteine + CO2 (R07774, EC 2.1.1.196). Catalysed by precorrin-6B C5,15-methyltransferase / cobalt-precorrin-6B C5,C15-methyltransferase: cbiE (CNQ36_06450), CNQ36_08000.
Step 11: Cobalt-precorrin 7 => Cobalt-precorrin 8. Cobalt-precorrin 7 + S-Adenosyl-L-methionine <=> Cobalt-precorrin 8 + S-Adenosyl-L-homocysteine (R07775, EC 2.1.1.289). Catalysed by precorrin-6B C5,15-methyltransferase / cobalt-precorrin-6B C5,C15-methyltransferase: cbiE, CNQ36_08000.
Step 12: Cobalt-precorrin 8 <=> Cobyrinate (R05814, EC 5.4.99.60). Catalysed by precorrin-8X/cobalt-precorrin-8 methylmutase: CNQ36_08010.
Step 13: Cobyrinate => Cob(II)yrinate a,c diamide. Cobyrinate + 2 L-Glutamine + 2 ATP + 2 H2O <=> Cob(II)yrinate a,c diamide + 2 L-Glutamate + 2 ADP + 2 Orthophosphate (R05815, EC 6.3.5.11). Catalysed by cobyrinic acid a,c-diamide synthase: CNQ36_07980.

Reaction sequence 14 (genes listed for only part of it):
Step 1: Uroporphyrinogen III => Precorrin 2. Reaction R03194 (cobA, CNQ36_19825), as in step 6 of reaction sequence 4.
Step 2: Precorrin 2 => Precorrin 3A. S-Adenosyl-L-methionine + Precorrin 2 <=> S-Adenosyl-L-homocysteine + Precorrin 3A + H+ (R03948, EC 2.1.1.130). Catalysed by precorrin-2/cobalt-factor-2 C20-methyltransferase: cobI.
Step 3: Precorrin 3A => Precorrin 3B. Reaction R05217.
Step 4: Precorrin 3B => Precorrin 4. S-Adenosyl-L-methionine + Precorrin 3B <=> S-Adenosyl-L-homocysteine + Precorrin 4 (R05180, EC 2.1.1.131). Catalysed by cobalt-precorrin 5A hydrolase / cobalt-factor III methyltransferase / precorrin-3B C17-methyltransferase: cobJ.

This pathway is Biosynthesis of cofactors - Streptomyces fungicidicus.
KEGG pathway sfug01240
Class: Pathway map
